Pathway: Metabolic pathways - Halobacillus mangrovi (part 4 of 8)
KEGG pathway hmn01100
Organism: Halobacillus mangrovi (Prokaryotes > Bacteria > Bacilli > Halobacillus)
The steps and any description are KEGG's general ones. This genome's genes are matched to them by orthology.

Pentose phosphate pathway (Pentose phosphate cycle) (module M00004, partly present):
Step 2: D-Glucono-1,5-lactone 6-phosphate <=> 6-Phospho-D-gluconate. Reaction R02035. No gene is listed for this step.
Step 3: 6-Phospho-D-gluconate <=> D-Ribulose 5-phosphate. 6-Phospho-D-gluconate + NADP+ <=> D-Ribulose 5-phosphate + CO2 + NADPH + H+ (R01528, EC 1.1.1.44). Catalysed by 6-phosphogluconate dehydrogenase: HM131_04885, HM131_14305. Alternatively: 6-Phospho-D-gluconate + NAD+ <=> D-Ribulose 5-phosphate + CO2 + NADH + H+ (R10221, EC 1.1.1.343). Catalysed by 6-phosphogluconate dehydrogenase: HM131_04885, HM131_14305.
Step 4: D-Ribulose 5-phosphate <=> D-Xylulose 5-phosphate. Reaction R01529 (HM131_01675, HM131_12030), as in step 4 of module M00007.
Step 5: From the product of step 3: D-Ribulose 5-phosphate <=> D-Ribose 5-phosphate. Reaction R01056. No gene is listed for this step.
Step 6: D-Ribose 5-phosphate + D-Xylulose 5-phosphate <=> Sedoheptulose 7-phosphate + D-Glyceraldehyde 3-phosphate. Reaction R01641 (HM131_11430), as in step 3 of module M00007.
Step 7: Sedoheptulose 7-phosphate + D-Glyceraldehyde 3-phosphate <=> D-Erythrose 4-phosphate + D-Fructose 6-phosphate. Reaction R08575 (HM131_04025), as in step 2 of module M00007.
Step 8: D-Erythrose 4-phosphate + D-Xylulose 5-phosphate <=> D-Fructose 6-phosphate + D-Glyceraldehyde 3-phosphate. Reaction R01067 (HM131_11430), as in step 1 of module M00007.
Step 9: D-Fructose 6-phosphate <=> alpha-D-Glucose 6-phosphate. Reaction R13199 (HM131_07600), as in step 2 of module M00001.
Step 10: alpha-D-Glucose 6-phosphate <=> beta-D-Glucose 6-phosphate (R02739, EC 5.3.1.9). Catalysed by glucose-6-phosphate isomerase: HM131_07600.

Heme biosynthesis, plants and bacteria, glutamate => heme (module M00121, partly present):
Step 1: L-Glutamate <=> L-Glutamyl-tRNA(Glu). tRNA(Glu) + L-Glutamate + ATP <=> L-Glutamyl-tRNA(Glu) + Diphosphate + AMP (R05578, EC 6.1.1.24). Catalysed by nondiscriminating glutamyl-tRNA synthetase: HM131_00545.
Step 2: L-Glutamyl-tRNA(Glu) <=> (S)-4-Amino-5-oxopentanoate. Reaction R04109 (HM131_08680), as in step 1 of module M00926.
Step 3: (S)-4-Amino-5-oxopentanoate <=> 5-Aminolevulinate. Reaction R02272 (HM131_00750, HM131_08705, HM131_16050), as in step 2 of module M00926.
Step 4: 5-Aminolevulinate <=> Porphobilinogen. Reaction R00036 (HM131_08700), as in step 3 of module M00926.
Step 5: Porphobilinogen <=> Hydroxymethylbilane. Reaction R00084 (HM131_08690), as in step 4 of module M00926.
Step 6: Hydroxymethylbilane <=> Uroporphyrinogen III. Reaction R03165 (HM131_08695, HM131_11305), as in step 5 of module M00926.
Step 7: Uroporphyrinogen III <=> Coproporphyrinogen III. Reaction R03197 (HM131_15060), as in step 6 of module M00926.
Step 8: Coproporphyrinogen III <=> Protoporphyrinogen IX. Reaction R03220 or R06895. No gene is listed for this step.
Step 9: Protoporphyrinogen IX <=> Protoporphyrin. Protoporphyrinogen IX + 3 Oxygen <=> Protoporphyrin + 3 Hydrogen peroxide (R03222, EC 1.3.3.4). Catalysed by protoporphyrinogen/coproporphyrinogen III oxidase: HM131_15050. Alternatively: Protoporphyrinogen IX + 3 Quinone <=> Protoporphyrin + 3 Hydroquinone (R09489, EC 1.3.5.3). Catalysed by menaquinone-dependent protoporphyrinogen oxidase: HM131_02340.
Step 10: Protoporphyrin <=> Heme. Protoporphyrin + Fe2+ <=> Heme + 2 H+ (R00310, EC 4.98.1.1). Catalysed by protoporphyrin/coproporphyrin ferrochelatase: HM131_15055.

Reductive citrate cycle (Arnon-Buchanan cycle) (module M00173, partly present):
Step 1: Acetyl-CoA <=> Pyruvate. Reaction R01196 or R10866. No gene is listed for this step.
Step 2: Pyruvate <=> Phosphoenolpyruvate. ATP + Pyruvate + Orthophosphate <=> AMP + Phosphoenolpyruvate + Diphosphate (R00206, EC 2.7.9.1). Catalysed by pyruvate, orthophosphate dikinase: HM131_18800.
Step 3: Phosphoenolpyruvate <=> Oxaloacetate. Orthophosphate + Oxaloacetate <=> H2O + Phosphoenolpyruvate + CO2 (R00345, EC 4.1.1.31). Catalysed by phosphoenolpyruvate carboxylase: HM131_17130.
Alternative to steps 2-3: Pyruvate <=> Oxaloacetate. ATP + Pyruvate + HCO3- <=> ADP + Orthophosphate + Oxaloacetate (R00344, EC 6.4.1.1). Catalysed by pyruvate carboxylase: HM131_12470.
Step 4: Oxaloacetate <=> (S)-Malate. Reaction R00342 (HM131_05500, HM131_08205), as in step 10 of module M00009.
Step 5: (S)-Malate <=> Fumarate. Reaction R01082 (HM131_15285), as in step 9 of module M00009.
Step 6: Fumarate <=> Succinate. Reaction R02164 (HM131_08430, HM131_08435, HM131_08425), as in step 8 of module M00009.
Step 7: Succinate <=> Succinyl-CoA. Reaction R00405 (HM131_11850, HM131_11855), as in step 7 of module M00009.
Step 8: Succinyl-CoA <=> 2-Oxoglutarate. Reaction R01197. No gene is listed for this step.
Step 9: 2-Oxoglutarate <=> Isocitrate. Reaction R00267 (HM131_08200), as in step 3 of module M00009.
Step 10: Isocitrate <=> cis-Aconitate. Reaction R01900 (HM131_03270, HM131_11395), as in step 2 of module M00009.
Step 11: cis-Aconitate <=> Citrate. Reaction R01325 (HM131_03270, HM131_11395), as in step 2 of module M00009.
Step 12: Citrate <=> (3S)-Citryl-CoA. Reaction R01322. No gene is listed for this step.
Step 13: (3S)-Citryl-CoA <=> Oxaloacetate + Acetyl-CoA. Reaction R00354. No gene is listed for this step.

Lysine biosynthesis, succinyl-DAP pathway, aspartate => lysine (module M00016, partly present):
Step 1: L-Aspartate <=> 4-Phospho-L-aspartate. Reaction R00480 (HM131_07095, HM131_09795, HM131_11645), as in step 1 of module M00525.
Step 2: 4-Phospho-L-aspartate <=> L-Aspartate 4-semialdehyde. Reaction R02291 (HM131_11650), as in step 2 of module M00525.
Step 3: L-Aspartate 4-semialdehyde <=> (2S,4S)-4-Hydroxy-2,3,4,5-tetrahydrodipicolinate. Reaction R10147 (HM131_02270, HM131_11640, HM131_18355), as in step 3 of module M00525.
Step 4: (2S,4S)-4-Hydroxy-2,3,4,5-tetrahydrodipicolinate <=> 2,3,4,5-Tetrahydrodipicolinate. Reaction R04198 (HM131_10640), as in step 4 of module M00525. Alternatively: Reaction R04199 (HM131_10640), as in step 4 of module M00525.
Step 5: 2,3,4,5-Tetrahydrodipicolinate <=> N-Succinyl-2-L-amino-6-oxoheptanedioate. Reaction R04365. No gene is listed for this step.
Step 6: N-Succinyl-2-L-amino-6-oxoheptanedioate <=> N-Succinyl-LL-2,6-diaminoheptanedioate. N-Succinyl-LL-2,6-diaminoheptanedioate + 2-Oxoglutarate <=> N-Succinyl-2-L-amino-6-oxoheptanedioate + L-Glutamate (R04475, EC 2.6.1.17). Catalysed by acetylornithine/N-succinyldiaminopimelate aminotransferase: HM131_03010.
Step 7: N-Succinyl-LL-2,6-diaminoheptanedioate <=> LL-2,6-Diaminoheptanedioate. N-Succinyl-LL-2,6-diaminoheptanedioate + H2O <=> Succinate + LL-2,6-Diaminoheptanedioate (R02734, EC 3.5.1.18). Catalysed by succinyl-diaminopimelate desuccinylase: HM131_07815.
Step 8: LL-2,6-Diaminoheptanedioate <=> meso-2,6-Diaminoheptanedioate. Reaction R02735 (HM131_13820), as in step 8 of module M00525.
Step 9: meso-2,6-Diaminoheptanedioate <=> L-Lysine. Reaction R00451 (HM131_10255), as in step 9 of module M00525.

Cobalamin biosynthesis, cobyrinate a,c-diamide => cobalamin (module M00122, partly present):
Step 1: Cob(II)yrinate a,c diamide <=> Adenosyl cobyrinate a,c diamide. 2 ATP + 2 Cob(II)yrinate a,c diamide + [Reduced NADPH---hemoprotein reductase] <=> 2 Triphosphate + 2 Adenosyl cobyrinate a,c diamide + [Oxidized NADPH---hemoprotein reductase] (R12184, EC 2.5.1.17). Catalysed by cob(I)alamin adenosyltransferase: HM131_16025, HM131_17680.
Step 2: Adenosyl cobyrinate a,c diamide <=> Adenosyl cobyrinate hexaamide. Adenosyl cobyrinate a,c diamide + 4 L-Glutamine + 4 ATP + 4 H2O <=> Adenosyl cobyrinate hexaamide + 4 L-Glutamate + 4 Orthophosphate + 4 ADP (R05225, EC 6.3.5.10). Catalysed by adenosylcobyric acid synthase: HM131_17700.
Step 3: Adenosyl cobyrinate hexaamide <=> Adenosyl cobinamide. ATP + Adenosyl cobyrinate hexaamide + (R)-1-Aminopropan-2-ol <=> ADP + Orthophosphate + Adenosyl cobinamide (R07302, EC 6.3.1.10). Catalysed by adenosylcobinamide-phosphate synthase: HM131_17715.
Step 4: Adenosyl cobinamide <=> Adenosyl cobinamide phosphate. Adenosyl cobinamide + ATP <=> Adenosyl cobinamide phosphate + ADP (R05221, EC 2.7.1.156). Catalysed by adenosylcobinamide kinase / adenosylcobinamide-phosphate guanylyltransferase: HM131_17685, HM131_17705. Alternatively: Adenosyl cobinamide + GTP <=> Adenosyl cobinamide phosphate + GDP (R06558, EC 2.7.1.156). Catalysed by adenosylcobinamide kinase / adenosylcobinamide-phosphate guanylyltransferase: HM131_17685, HM131_17705.
Alternative to steps 3-4: Adenosyl cobyrinate hexaamide <=> Adenosyl cobinamide phosphate. Adenosyl cobyrinate hexaamide + D-1-Aminopropan-2-ol O-phosphate + ATP <=> Adenosyl cobinamide phosphate + ADP + Orthophosphate (R06529, EC 6.3.1.10). Catalysed by adenosylcobinamide-phosphate synthase: HM131_17715.
Step 5: Adenosyl cobinamide phosphate <=> Adenosine-GDP-cobinamide. Adenosyl cobinamide phosphate + GTP <=> Adenosine-GDP-cobinamide + Diphosphate (R05222, EC 2.7.7.62). Catalysed by adenosylcobinamide kinase / adenosylcobinamide-phosphate guanylyltransferase: HM131_17685, HM131_17705.
Step 6: New starting compound: Dimethylbenzimidazole <=> N1-(5-Phospho-alpha-D-ribosyl)-5,6-dimethylbenzimidazole. Reaction R04148. No gene is listed for this step.
Step 7: N1-(5-Phospho-alpha-D-ribosyl)-5,6-dimethylbenzimidazole <=> alpha-Ribazole. N1-(5-Phospho-alpha-D-ribosyl)-5,6-dimethylbenzimidazole + H2O <=> alpha-Ribazole + Orthophosphate (R04594, EC 3.1.3.73). Catalysed by alpha-ribazole phosphatase: HM131_17690.
Step 8: Adenosine-GDP-cobinamide + alpha-Ribazole <=> Cobamide coenzyme. Cobamide coenzyme + GMP <=> Adenosine-GDP-cobinamide + alpha-Ribazole (R05223, EC 2.7.8.26). Catalysed by adenosylcobinamide-GDP ribazoletransferase: HM131_17695.

Pimeloyl-ACP biosynthesis, BioC-BioH pathway, malonyl-ACP => pimeloyl-ACP (module M00572, partly present):
Step 1: Malonyl-[acyl-carrier protein] <=> Malonyl-[acp] methyl ester. Reaction R09543. No gene is listed for this step.
Step 2: Malonyl-[acp] methyl ester <=> 3-Ketoglutaryl-[acp] methyl ester. Malonyl-[acp] methyl ester + Malonyl-[acyl-carrier protein] <=> 3-Ketoglutaryl-[acp] methyl ester + CO2 + Acyl-carrier protein (R10115, EC 2.3.1.179). Catalysed by 3-oxoacyl-[acyl-carrier-protein] synthase II: HM131_14765.
Step 3: 3-Ketoglutaryl-[acp] methyl ester <=> 3-Hydroxyglutaryl-[acp] methyl ester. 3-Ketoglutaryl-[acp] methyl ester + NADPH + H+ <=> 3-Hydroxyglutaryl-[acp] methyl ester + NADP+ (R10116, EC 1.1.1.100). Catalysed by 3-oxoacyl-[acyl-carrier protein] reductase: HM131_05955, HM131_06285, HM131_08080, HM131_08520, HM131_11585, HM131_11945, HM131_14190, HM131_19880.
Step 4: 3-Hydroxyglutaryl-[acp] methyl ester <=> Enoylglutaryl-[acp] methyl ester. 3-Hydroxyglutaryl-[acp] methyl ester <=> Enoylglutaryl-[acp] methyl ester + H2O (R10117, EC 4.2.1.59). Catalysed by 3-hydroxyacyl-[acyl-carrier-protein] dehydratase: HM131_04255.
Step 5: Enoylglutaryl-[acp] methyl ester <=> Glutaryl-[acp] methyl ester. Enoylglutaryl-[acp] methyl ester + NADPH + H+ <=> Glutaryl-[acp] methyl ester + NADP+ (R10118, EC 1.3.1.10). Catalysed by enoyl-[acyl-carrier protein] reductase I: HM131_14615, HM131_17145.
Step 6: Glutaryl-[acp] methyl ester <=> 3-Ketopimeloyl-[acp] methyl ester. Glutaryl-[acp] methyl ester + Malonyl-[acyl-carrier protein] <=> 3-Ketopimeloyl-[acp] methyl ester + CO2 + Acyl-carrier protein (R10119, EC 2.3.1.179). Catalysed by 3-oxoacyl-[acyl-carrier-protein] synthase II: HM131_14765.
Step 7: 3-Ketopimeloyl-[acp] methyl ester <=> 3-Hydroxypimeloyl-[acp] methyl ester. 3-Ketopimeloyl-[acp] methyl ester + NADPH + H+ <=> 3-Hydroxypimeloyl-[acp] methyl ester + NADP+ (R10120, EC 1.1.1.100). Catalysed by 3-oxoacyl-[acyl-carrier protein] reductase: HM131_05955, HM131_06285, HM131_08080, HM131_08520, HM131_11585, HM131_11945, HM131_14190, HM131_19880.
Step 8: 3-Hydroxypimeloyl-[acp] methyl ester <=> Enoylpimeloyl-[acp] methyl ester. 3-Hydroxypimeloyl-[acp] methyl ester <=> Enoylpimeloyl-[acp] methyl ester + H2O (R10121, EC 4.2.1.59). Catalysed by 3-hydroxyacyl-[acyl-carrier-protein] dehydratase: HM131_04255.
Step 9: Enoylpimeloyl-[acp] methyl ester <=> Pimeloyl-[acyl-carrier protein] methyl ester. Enoylpimeloyl-[acp] methyl ester + NADPH + H+ <=> Pimeloyl-[acyl-carrier protein] methyl ester + NADP+ (R10122, EC 1.3.1.10). Catalysed by enoyl-[acyl-carrier protein] reductase I: HM131_14615, HM131_17145.
Step 10: Pimeloyl-[acyl-carrier protein] methyl ester <=> Pimeloyl-[acyl-carrier protein]. Reaction R09725. No gene is listed for this step.

Methionine salvage pathway (module M00034, partly present):
Step 1: L-Methionine <=> S-Adenosyl-L-methionine. Reaction R00177 (HM131_07705), as in step 1 of module M00609.
Step 2: S-Adenosyl-L-methionine <=> S-Adenosylmethioninamine. Reaction R00178 (HM131_08260), as in step 3 of module M00133.
Step 3: S-Adenosylmethioninamine <=> 5'-Methylthioadenosine. Reaction R01920 (HM131_03925, HM131_08115), as in step 4 of module M00133.
Step 4: 5'-Methylthioadenosine <=> 5-Methylthio-D-ribose. 5'-Methylthioadenosine + H2O <=> Adenine + 5-Methylthio-D-ribose (R01401, EC 3.2.2.9). Catalysed by adenosylhomocysteine nucleosidase: HM131_09070, HM131_17500.
Step 5: 5-Methylthio-D-ribose <=> S-Methyl-5-thio-D-ribose 1-phosphate. Reaction R04143. No gene is listed for this step.
Alternative to steps 4-5: 5'-Methylthioadenosine <=> S-Methyl-5-thio-D-ribose 1-phosphate. 5'-Methylthioadenosine + Orthophosphate <=> Adenine + S-Methyl-5-thio-D-ribose 1-phosphate (R01402, EC 2.4.2.28). Catalysed by purine-nucleoside/S-methyl-5'-thioadenosine phosphorylase / adenosine deaminase: HM131_12210.
Step 6: S-Methyl-5-thio-D-ribose 1-phosphate <=> S-Methyl-5-thio-D-ribulose 1-phosphate (R04420, EC 5.3.1.23). Catalysed by methylthioribose-1-phosphate isomerase: HM131_17295.
Step 7: S-Methyl-5-thio-D-ribulose 1-phosphate <=> 2,3-Diketo-5-methylthiopentyl-1-phosphate. Reaction R07392. No gene is listed for this step.
Step 8: 2,3-Diketo-5-methylthiopentyl-1-phosphate <=> 2-Hydroxy-3-keto-5-methylthiopentenyl-1-phosphate. Reaction R07393. No gene is listed for this step.
Step 9: 2-Hydroxy-3-keto-5-methylthiopentenyl-1-phosphate <=> 1,2-Dihydroxy-5-(methylthio)pent-1-en-3-one. 2-Hydroxy-3-keto-5-methylthiopentenyl-1-phosphate + H2O <=> 1,2-Dihydroxy-5-(methylthio)pent-1-en-3-one + Orthophosphate (R07394, EC 3.1.3.87). Catalysed by 2-hydroxy-3-keto-5-methylthiopentenyl-1-phosphate phosphatase: HM131_13265.
Step 10: 1,2-Dihydroxy-5-(methylthio)pent-1-en-3-one <=> 4-Methylthio-2-oxobutanoic acid. Reaction R07364. No gene is listed for this step.
Step 11: 4-Methylthio-2-oxobutanoic acid => L-Methionine. L-Glutamine + 4-Methylthio-2-oxobutanoic acid <=> 2-Oxoglutaramate + L-Methionine (R12507, EC 2.6.1.117). Catalysed by L-glutamine---4-(methylsulfanyl)-2-oxobutanoate aminotransferase: HM131_19605.

Leucine degradation, leucine => acetoacetate + acetyl-CoA (module M00036, partly present):
Step 1: L-Leucine <=> 4-Methyl-2-oxopentanoate. L-Leucine + 2-Oxoglutarate <=> 4-Methyl-2-oxopentanoate + L-Glutamate (R01090, EC 2.6.1.42). Catalysed by branched-chain amino acid aminotransferase: HM131_01745, HM131_14485.
Step 2: 4-Methyl-2-oxopentanoate + Enzyme N6-(lipoyl)lysine => [Dihydrolipoyllysine-residue (2-methylpropanoyl)transferase] S-(3-methylbutanoyl)dihydrolipoyllysine. 4-Methyl-2-oxopentanoate + Thiamin diphosphate <=> 3-Methyl-1-hydroxybutyl-ThPP + CO2 (R07601, EC 1.2.4.4). Catalysed by 2-oxoisovalerate dehydrogenase E1 component subunit alpha: HM131_09840, HM131_18440; 2-oxoisovalerate dehydrogenase E1 component subunit beta: HM131_09845, HM131_18435. Then: 3-Methyl-1-hydroxybutyl-ThPP + Enzyme N6-(lipoyl)lysine <=> [Dihydrolipoyllysine-residue (2-methylpropanoyl)transferase] S-(3-methylbutanoyl)dihydrolipoyllysine + Thiamin diphosphate (R07602, EC 1.2.4.4). Catalysed by 2-oxoisovalerate dehydrogenase E1 component subunit alpha: HM131_09840, HM131_18440; 2-oxoisovalerate dehydrogenase E1 component subunit beta: HM131_09845, HM131_18435.
Step 3: [Dihydrolipoyllysine-residue (2-methylpropanoyl)transferase] S-(3-methylbutanoyl)dihydrolipoyllysine <=> 3-Methylbutanoyl-CoA + Enzyme N6-(dihydrolipoyl)lysine. 3-Methylbutanoyl-CoA + Enzyme N6-(dihydrolipoyl)lysine <=> CoA + [Dihydrolipoyllysine-residue (2-methylpropanoyl)transferase] S-(3-methylbutanoyl)dihydrolipoyllysine (R04097, EC 2.3.1.168). Catalysed by 2-oxoisovalerate dehydrogenase E2 component (dihydrolipoyl transacylase): HM131_09850, HM131_18430.
Step 4: Enzyme N6-(dihydrolipoyl)lysine <=> Enzyme N6-(lipoyl)lysine. Reaction R07618 (HM131_09835, HM131_12600), as in step 6 of module M00009.
Step 5: From the product of step 3: 3-Methylbutanoyl-CoA <=> 3-Methylcrotonyl-CoA. 3-Methylbutanoyl-CoA + FAD <=> 3-Methylcrotonyl-CoA + FADH2 (R04095, EC 1.3.8.7). Catalysed by acyl-CoA dehydrogenase: HM131_02745, HM131_06280, HM131_06300, HM131_16960.
Step 6: 3-Methylcrotonyl-CoA <=> 3-Methylglutaconyl-CoA. Reaction R04138. No gene is listed for this step.
Step 7: 3-Methylglutaconyl-CoA <=> (S)-3-Hydroxy-3-methylglutaryl-CoA. Reaction R02085. No gene is listed for this step.
Step 8: (S)-3-Hydroxy-3-methylglutaryl-CoA <=> Acetoacetate. (S)-3-Hydroxy-3-methylglutaryl-CoA <=> Acetyl-CoA + Acetoacetate (R01360, EC 4.1.3.4). Catalysed by hydroxymethylglutaryl-CoA lyase: HM131_01630, HM131_11160.

Lysine degradation, bacteria, L-lysine => glutarate => succinate/acetyl-CoA (module M00957, partly present):
Step 1: L-Lysine <=> 5-Aminopentanamide. Reaction R00449. No gene is listed for this step.
Step 2: 5-Aminopentanamide <=> 5-Aminopentanoate. Reaction R02273. No gene is listed for this step.
Step 3: 5-Aminopentanoate <=> 5-Oxopentanoate. 5-Aminopentanoate + 2-Oxoglutarate <=> 5-Oxopentanoate + L-Glutamate (R02274, EC 2.6.1.48). Catalysed by 4-aminobutyrate aminotransferase / (S)-3-amino-2-methylpropionate transaminase / 5-aminovalerate transaminase: HM131_05220.
Step 4: 5-Oxopentanoate <=> Glutarate. 5-Oxopentanoate + NAD+ + H2O <=> Glutarate + NADH + H+ (R02401, EC 1.2.1.20). Catalysed by succinate-semialdehyde dehydrogenase / glutarate-semialdehyde dehydrogenase: gabD (HM131_05250), gabD (HM131_17515).
Step 5: Glutarate + 2-Oxoglutarate <=> (S)-2-Hydroxyglutarate + Succinate. Glutarate + 2-Oxoglutarate + Oxygen <=> (S)-2-Hydroxyglutarate + Succinate + CO2 (R12216, EC 1.14.11.64). Catalysed by glutarate dioxygenase: HM131_05905.
Step 6: (S)-2-Hydroxyglutarate <=> 2-Oxoglutarate. (S)-2-Hydroxyglutarate + Quinone <=> 2-Oxoglutarate + Hydroquinone (R12217, EC 1.1.5.13). Catalysed by (S)-2-hydroxyglutarate dehydrogenase: HM131_05910.
Step 7: From the product of step 4: Glutarate <=> Glutaryl-CoA. Reaction R13035. No gene is listed for this step.
Step 8: Glutaryl-CoA <=> Crotonoyl-CoA. Reaction R02488. No gene is listed for this step.
Step 9: Crotonoyl-CoA <=> (S)-3-Hydroxybutanoyl-CoA. Reaction R03026 (HM131_08560, HM131_11155, HM131_08395), as in step 26 of module M00087.
Step 10: (S)-3-Hydroxybutanoyl-CoA <=> Acetoacetyl-CoA. Reaction R01975 (HM131_07310), as in step 27 of module M00087.
Step 11: Acetoacetyl-CoA <=> Acetyl-CoA. Reaction R00238 (HM131_03965, HM131_06310, HM131_06375, HM131_08545, HM131_11125, HM131_02750, HM131_07315), as in step 28 of module M00087.

Thiamine biosynthesis, prokaryotes, AIR (+ DXP/glycine) => TMP/TPP (module M00895, partly present):
Step 1: Sulfur-carrier protein <=> Adenylyl-[sulfur-carrier protein]. Reaction R07459. No gene is listed for this step.
Step 2: Adenylyl-[sulfur-carrier protein] <=> Thiocarboxy-[sulfur-carrier protein]. [Enzyme]-S-sulfanylcysteine + Adenylyl-[sulfur-carrier protein] + Reduced acceptor <=> AMP + Thiocarboxy-[sulfur-carrier protein] + [Enzyme]-cysteine + Acceptor (R07461, EC 2.8.1.4). Catalysed by tRNA uracil 4-sulfurtransferase: HM131_08035.
Step 3: New starting compound: Glycine <=> Iminoglycine. Glycine + Oxygen <=> Iminoglycine + Hydrogen peroxide (R07463, EC 1.4.3.19). Catalysed by glycine oxidase: HM131_18585.
Step 4: 1-Deoxy-D-xylulose 5-phosphate + Iminoglycine + Thiocarboxy-[sulfur-carrier protein] <=> 2-[(2R,5Z)-2-Carboxy-4-methylthiazol-5(2H)-ylidene]ethyl phosphate. 1-Deoxy-D-xylulose 5-phosphate + Iminoglycine + Thiocarboxy-[sulfur-carrier protein] <=> 2-[(2R,5Z)-2-Carboxy-4-methylthiazol-5(2H)-ylidene]ethyl phosphate + Sulfur-carrier protein + 2 H2O (R10247, EC 2.8.1.10). Catalysed by thiazole synthase: HM131_18575.
Step 5: 2-[(2R,5Z)-2-Carboxy-4-methylthiazol-5(2H)-ylidene]ethyl phosphate <=> 2-(2-Carboxy-4-methylthiazol-5-yl)ethyl phosphate (R09977, EC 5.3.99.10). Catalysed by thiazole tautomerase (transcriptional regulator TenI): HM131_18590.
Step 6: New starting compound: Aminoimidazole ribotide <=> 4-Amino-2-methyl-5-(phosphooxymethyl)pyrimidine. Reaction R03472. No gene is listed for this step.
Step 7: 4-Amino-2-methyl-5-(phosphooxymethyl)pyrimidine <=> 4-Amino-5-hydroxymethyl-2-methylpyrimidine diphosphate. Reaction R04509 (HM131_02815), as in step 3 of module M00899.
Step 8: 4-Amino-5-hydroxymethyl-2-methylpyrimidine diphosphate + 2-(2-Carboxy-4-methylthiazol-5-yl)ethyl phosphate <=> Thiamin monophosphate. 4-Amino-5-hydroxymethyl-2-methylpyrimidine diphosphate + 2-(2-Carboxy-4-methylthiazol-5-yl)ethyl phosphate <=> Thiamin monophosphate + Diphosphate + CO2 (R10712, EC 2.5.1.3). Catalysed by thiamine-phosphate pyrophosphorylase: HM131_02825.
Step 9: Thiamin monophosphate <=> Thiamin diphosphate. ATP + Thiamin monophosphate <=> ADP + Thiamin diphosphate (R00617, EC 2.7.4.16). Catalysed by thiamine-monophosphate kinase: HM131_19165.

Methylcitrate cycle (module M00982, partly present):
Step 1: Oxaloacetate + Propanoyl-CoA <=> 2-Methylcitrate. 2-Methylcitrate + CoA <=> Propanoyl-CoA + Oxaloacetate + H2O (R00931, EC 2.3.3.5). Catalysed by 2-methylcitrate synthase: HM131_08195.
Step 2: 2-Methylcitrate <=> 2-Methyl-trans-aconitate. Reaction R11263. No gene is listed for this step.
Step 3: 2-Methyl-trans-aconitate <=> (Z)-But-2-ene-1,2,3-tricarboxylate. Reaction R11264. No gene is listed for this step.
Step 4: (Z)-But-2-ene-1,2,3-tricarboxylate <=> (2S,3R)-3-Hydroxybutane-1,2,3-tricarboxylate. (2S,3R)-3-Hydroxybutane-1,2,3-tricarboxylate <=> (Z)-But-2-ene-1,2,3-tricarboxylate + H2O (R04425, EC 4.2.1.99). Catalysed by aconitate hydratase A / 2-methylisocitrate dehydratase: HM131_03270, HM131_11395.
Step 5: (2S,3R)-3-Hydroxybutane-1,2,3-tricarboxylate <=> Succinate. (2S,3R)-3-Hydroxybutane-1,2,3-tricarboxylate <=> Pyruvate + Succinate (R00409, EC 4.1.3.30). Catalysed by isocitrate/methylisocitrate lyase: HM131_07185.
Step 6: Succinate <=> Fumarate. Reaction R02164 (HM131_08430, HM131_08435, HM131_08425), as in step 8 of module M00009.
Step 7: Fumarate <=> (S)-Malate. Reaction R01082 (HM131_15285), as in step 9 of module M00009.
Step 8: (S)-Malate <=> Oxaloacetate. Reaction R00342 (HM131_05500, HM131_08205), as in step 10 of module M00009. Alternatively: Reaction R00361 (HM131_02025), as in step 10 of module M00009.

Tryptophan biosynthesis, chorismate => tryptophan (module M00023, partly present):
Step 1: Chorismate <=> Anthranilate. Chorismate + Ammonia <=> Anthranilate + Pyruvate + H2O (R00985, EC 4.1.3.27). Catalysed by anthranilate synthase component I: HM131_16395. Alternatively: Chorismate + L-Glutamine <=> Anthranilate + Pyruvate + L-Glutamate (R00986, EC 4.1.3.27). Catalysed by anthranilate synthase component I: HM131_16395.
Step 2: Anthranilate <=> N-(5-Phospho-D-ribosyl)anthranilate. N-(5-Phospho-D-ribosyl)anthranilate + Diphosphate <=> Anthranilate + 5-Phospho-alpha-D-ribose 1-diphosphate (R01073, EC 2.4.2.18). Catalysed by anthranilate phosphoribosyltransferase: HM131_16390.
Step 3: N-(5-Phospho-D-ribosyl)anthranilate <=> 1-(2-Carboxyphenylamino)-1-deoxy-D-ribulose 5-phosphate (R03509, EC 5.3.1.24). Catalysed by phosphoribosylanthranilate isomerase: HM131_16380.
Step 4: 1-(2-Carboxyphenylamino)-1-deoxy-D-ribulose 5-phosphate <=> Indoleglycerol phosphate. 1-(2-Carboxyphenylamino)-1-deoxy-D-ribulose 5-phosphate <=> Indoleglycerol phosphate + CO2 + H2O (R03508, EC 4.1.1.48). Catalysed by indole-3-glycerol phosphate synthase: HM131_16385.
Step 5: Indoleglycerol phosphate <=> L-Tryptophan. L-Serine + Indoleglycerol phosphate <=> L-Tryptophan + D-Glyceraldehyde 3-phosphate + H2O (R02722, EC 4.2.1.20). Catalysed by tryptophan synthase alpha chain: HM131_16370; tryptophan synthase beta chain: HM131_16375.

NAD biosynthesis, tryptophan => quinolinate => NAD (module M00912, partly present):
Step 1: L-Tryptophan <=> L-Formylkynurenine. L-Tryptophan + Oxygen <=> L-Formylkynurenine (R00678, EC 1.13.11.11). Catalysed by tryptophan 2,3-dioxygenase: HM131_03410.
Step 2: L-Formylkynurenine <=> L-Kynurenine. L-Formylkynurenine + H2O <=> Formate + L-Kynurenine (R01959, EC 3.5.1.9). Catalysed by arylformamidase: HM131_03580, HM131_04785.
Step 3: L-Kynurenine <=> 3-Hydroxy-L-kynurenine. Reaction R01960. No gene is listed for this step.
Step 4: 3-Hydroxy-L-kynurenine <=> 3-Hydroxyanthranilate. 3-Hydroxy-L-kynurenine + H2O <=> 3-Hydroxyanthranilate + L-Alanine (R02668, EC 3.7.1.3). Catalysed by kynureninase: HM131_03585.
Step 5: 3-Hydroxyanthranilate <=> 2-Amino-3-carboxymuconate semialdehyde. Reaction R02665. No gene is listed for this step.
Step 6: 2-Amino-3-carboxymuconate semialdehyde <=> Quinolinate. Quinolinate + H2O <=> 2-Amino-3-carboxymuconate semialdehyde (R04293). Non-enzymatic.
Step 7: Quinolinate <=> Nicotinate D-ribonucleotide. Reaction R03348 (HM131_20015), as in step 3 of module M00115.
Step 8: Nicotinate D-ribonucleotide <=> Deamino-NAD+. Reaction R03005 (nadD), as in step 4 of module M00115.
Step 9: Deamino-NAD+ <=> NAD+. Reaction R00189 (HM131_08845, HM131_16515), as in step 5 of module M00115.

Semi-phosphorylative Entner-Doudoroff pathway, gluconate => glycerate-3P (module M00308, partly present):
Step 1: D-Gluconic acid <=> 2-Dehydro-3-deoxy-D-gluconate. Reaction R01538. No gene is listed for this step.
Step 2: 2-Dehydro-3-deoxy-D-gluconate <=> 2-Dehydro-3-deoxy-6-phospho-D-gluconate. ATP + 2-Dehydro-3-deoxy-D-gluconate <=> ADP + 2-Dehydro-3-deoxy-6-phospho-D-gluconate (R01541, EC 2.7.1.45). Catalysed by 2-dehydro-3-deoxygluconokinase: HM131_14430.
Step 3: 2-Dehydro-3-deoxy-6-phospho-D-gluconate <=> D-Glyceraldehyde 3-phosphate + Pyruvate (R05605, EC 4.1.2.14). Catalysed by 2-dehydro-3-deoxyphosphogluconate aldolase / (4S)-4-hydroxy-2-oxoglutarate aldolase: HM131_14415.
Step 4: D-Glyceraldehyde 3-phosphate <=> 3-Phospho-D-glyceroyl phosphate. Reaction R01061 (HM131_06910, HM131_08255), as in step 6 of module M00001. Alternatively: Reaction R01063 (HM131_08255), as in step 6 of module M00001.
Step 5: 3-Phospho-D-glyceroyl phosphate <=> 3-Phospho-D-glycerate. Reaction R01512 (HM131_06915), as in step 7 of module M00001.

Pyrimidine deoxyribonucleotide biosynthesis, UDP => dTTP (module M00938, partly present):
Step 1: UDP <=> dUDP. Reaction R02018 (HM131_09630, HM131_19645, HM131_19650), as in step 7 of module M00053.
Step 2: dUDP <=> dUTP. Reaction R02331 (HM131_10545), as in step 8 of module M00053.
Step 3: dUTP <=> dUMP. Reaction R02100. No gene is listed for this step.
Step 4: dUMP <=> dTMP. dUMP + 5,10-Methylenetetrahydrofolate <=> Dihydrofolate + dTMP (R02101, EC 2.1.1.45). Catalysed by thymidylate synthase: HM131_10850.
Step 5: dTMP <=> dTDP. ATP + dTMP <=> ADP + dTDP (R02094, EC 2.7.4.9). Catalysed by dTMP kinase: HM131_00925.
Step 6: dTDP <=> dTTP. ATP + dTDP <=> ADP + dTTP (R02093, EC 2.7.4.6). Catalysed by nucleoside-diphosphate kinase: HM131_10545.

Ornithine-ammonia cycle (module M00978, partly present):
Step 1: Ammonia <=> L-Glutamine. ATP + L-Glutamate + Ammonia <=> ADP + Orthophosphate + L-Glutamine (R00253, EC 6.3.1.2). Catalysed by glutamine synthetase: HM131_11460, HM131_12940.
Step 2: L-Glutamine <=> Carbamoyl phosphate. 2 ATP + L-Glutamine + HCO3- + H2O <=> 2 ADP + Orthophosphate + L-Glutamate + Carbamoyl phosphate (R00575, EC 6.3.5.5). Catalysed by carbamoyl-phosphate synthase large subunit: HM131_03020, HM131_12140; carbamoyl-phosphate synthase small subunit: HM131_03015, HM131_12145.
Step 3: Carbamoyl phosphate <=> L-Citrulline. Reaction R01398 (HM131_03025), as in step 1 of module M00844.
Step 4: L-Citrulline <=> N-(L-Arginino)succinate. Reaction R01954 (HM131_16270), as in step 2 of module M00844.
Step 5: N-(L-Arginino)succinate <=> L-Arginine. Reaction R01086 (HM131_16265), as in step 3 of module M00844.
Step 6: L-Arginine <=> CO2 + Ammonia. Reaction R13308. No gene is listed for this step.

Staphyloxanthin biosynthesis, bacteria, farnesyl-PP => staphyloxanthin (module M01038, partly present):
Step 1: trans,trans-Farnesyl diphosphate <=> Presqualene diphosphate. 2 trans,trans-Farnesyl diphosphate <=> Diphosphate + Presqualene diphosphate (R00702, EC 2.5.1.96). Catalysed by 4,4'-diapophytoene synthase: HM131_12855.
Step 2: Presqualene diphosphate <=> 4,4'-Diapophytoene. Presqualene diphosphate <=> 4,4'-Diapophytoene + Diphosphate (R09793, EC 2.5.1.96). Catalysed by 4,4'-diapophytoene synthase: HM131_12855.
Step 3: 4,4'-Diapophytoene <=> 4,4'-Diaponeurosporene. 4,4'-Diapophytoene + 3 FAD <=> 4,4'-Diaponeurosporene + 3 FADH2 (R07653, EC 1.3.8.2). Catalysed by 4,4'-diapophytoene desaturase: HM131_12865.
Step 4: 4,4'-Diaponeurosporene <=> 4,4'-Diaponeurosporen-4-al. 4,4'-Diaponeurosporene + 2 Reduced acceptor + 2 Oxygen <=> 4,4'-Diaponeurosporen-4-al + 2 Acceptor + 3 H2O (R09727, EC 1.14.99.44). Catalysed by diapolycopene oxygenase: HM131_12850, HM131_19705.
Step 5: 4,4'-Diaponeurosporen-4-al <=> 4,4'-Diaponeurosporenic acid. 4,4'-Diaponeurosporen-4-al + Reduced acceptor + Oxygen <=> 4,4'-Diaponeurosporenic acid + Acceptor + H2O (R09728, EC 1.2.99.-). Catalysed by diapolycopene oxygenase: HM131_12850, HM131_19705.
Step 6: 4,4'-Diaponeurosporenic acid <=> Glucosyl-4,4'-diaponeurosporenoate (R07655, EC 2.4.1.-). Catalysed by 4,4'-diaponeurosporenoate glycosyltransferase: HM131_13920.
Step 7: Glucosyl-4,4'-diaponeurosporenoate <=> Staphyloxanthin (R07656, EC 2.3.1.-). Catalysed by glycosyl-4,4'-diaponeurosporenoate acyltransferase: HM131_13915.

Homoprotocatechuate degradation, homoprotocatechuate => 2-oxohept-3-enedioate (module M00533, partly present):
Step 1: 3,4-Dihydroxyphenylacetate <=> 2-Hydroxy-5-carboxymethylmuconate semialdehyde. Reaction R03303. No gene is listed for this step.
